SRR9206141.asm1 (Gibbons-Lab/2021_microbiome_course_data): Mannan Metabolism
Organism: an organism or community that the file does not name
3 reactions and 1 gene.
The model file names no subsystems; reactions are grouped by the subsystem or pathway that their identifiers have in BiGG, VMH, KEGG or MetaCyc, so a group may be only a fragment of its pathway.

1. Mannase
   H2O + Mannotetraose -> D-Mannose + Mannotriose (beta-1,4)  (cytosol)
   Genes: k141_32_8

2. Mannase
   H2O + Mannotriose (beta-1,4) -> D-Mannose + Mannobiose (beta-1,4)  (cytosol)
   Genes: k141_32_8

3. Mannase
   H2O + Mannobiose (beta-1,4) -> 2 D-Mannose  (cytosol)
   Genes: k141_32_8